Lactobacillus plantarum strain Nizo2457 (Tjmoutinho/Lactobacillus): Retinol metabolism
Organism: Lactiplantibacillus plantarum
4 reactions and 6 genes.
The model file names no subsystems; reactions are grouped by the subsystem or pathway that their identifiers have in BiGG, VMH, KEGG or MetaCyc, so a group may be only a fragment of its pathway.

reaction | equation | compartment | EC | gene rule | PMID
Palmitoyl-CoA:retinol O-acyltransferase | Palmitoyl-CoA + Retinol ⇌ CoA + Retinol palmitate | cytosol | 2.3.1.76 | 1590_._239_._peg_._3168 | -
Acyl-CoA:retinol O-acyltransferase | Retinol + Acyl-CoA ⇌ CoA + H+ + Retinyl ester | cytosol | 2.3.1.76 | 1590_._239_._peg_._3168 | -
Retinol:NAD+ oxidoreductase | NAD + Retinol ⇌ NADH + H+ + Retinal | cytosol | 1.1.1.1, 1.1.1.105 | 1590_._239_._peg_._133 or 1590_._239_._peg_._1795 or 1590_._239_._peg_._1880 or 1590_._239_._peg_._2212 or 1590_._239_._peg_._2371 | -
Palmitoyl-CoA:retinol O-acyltransferase | Palmitoyl-CoA + 11-cis-Retinol ⇌ CoA + 11-cis-Retinyl palmitate | cytosol | 2.3.1.76 | 1590_._239_._peg_._3168 | -

Genes: 1590_._239_._peg_._3168, 1590_._239_._peg_._133, 1590_._239_._peg_._1795, 1590_._239_._peg_._1880, 1590_._239_._peg_._2212, 1590_._239_._peg_._2371